filtered-Reactions.tbl (DriesClose/Validation-PaRMMoSaHN): fatty acid beta-oxidation (peroxisome, yeast)
Organism: an organism or community that the file does not name
19 reactions and 2 genes.

reaction | equation | compartment | EC | gene rule | PMID
rxn00598_c0: Succinyl-CoA:acetyl-CoA C-acyltransferase | CoA + 3-Oxoadipyl-CoA -> Acetyl-CoA + Succinyl-CoA | cytosol | 2.3.1.9, 2.3.1.16 | MAHDIM_08525 or MAHDIM_10125 | -
rxn00676_c0: acetyl-CoA:propanoyl-CoA 2-C-acetyltransferase | Acetyl-CoA + Propionyl-CoA <-> CoA + 2-Methylacetoacetyl-CoA | cytosol | 2.3.1.9, 2.3.1.16 | MAHDIM_08525 or MAHDIM_10125 | -
rxn00874_c0: butanoyl-CoA:acetyl-CoA C-butanoyltransferase | Acetyl-CoA + Butyryl-CoA <-> CoA + 3-Oxohexanoyl-CoA | cytosol | 2.3.1.9, 2.3.1.16 | MAHDIM_08525 or MAHDIM_10125 | -
rxn02680_c0: Octanoyl-CoA:acetyl-CoA C-acyltransferase | Acetyl-CoA + Octanoyl-CoA <-> CoA + 3-Oxodecanoyl-CoA | cytosol | 2.3.1.9, 2.3.1.16 | MAHDIM_08525 or MAHDIM_10125 | -
rxn02804_c0: myristoyl-CoA:acetylCoA C-myristoyltransferase | Acetyl-CoA + Myristoyl-CoA <-> CoA + 3-Oxopalmitoyl-CoA | cytosol | 2.3.1.9, 2.3.1.16 | MAHDIM_08525 or MAHDIM_10125 | -
rxn03243_c0: Decanoyl-CoA:acetyl-CoA C-acyltransferase | Acetyl-CoA + Decanoyl-CoA <-> CoA + 3-Oxododecanoyl-CoA | cytosol | 2.3.1.9, 2.3.1.16 | MAHDIM_08525 or MAHDIM_10125 | -
rxn03248_c0: Hexanoyl-CoA:acetyl-CoA C-acyltransferase | Acetyl-CoA + Hexanoyl-CoA <-> CoA + 3-Oxooctanoyl-CoA | cytosol | 2.3.1.9, 2.3.1.16 | MAHDIM_08525 or MAHDIM_10125 | -
rxn03796_c0: rxn03796 | CoA + Benzoyl acetyl-CoA <-> H+ + Acetyl-CoA + Benzoyl-CoA | cytosol | 2.3.1.9, 2.3.1.16 | MAHDIM_08525 or MAHDIM_10125 | -
rxn05831_c0: Acyl-CoA:acetyl-CoA C-acyltransferase | Acetyl-CoA + Acyl-CoA <-> CoA + 3-Oxoacyl-CoA | cytosol | 2.3.1.9, 2.3.1.16 | MAHDIM_08525 or MAHDIM_10125 | -
rxn06510_c0: Lauroyl-CoA:acetyl-CoA C-acyltransferase | Acetyl-CoA + Lauroyl-CoA <-> CoA + 3-Oxotetradecanoyl-CoA | cytosol | 2.3.1.9, 2.3.1.16 | MAHDIM_08525 or MAHDIM_10125 | -
rxn07681_c0: rxn07681 | Acetyl-CoA + OPC6-CoA <-> CoA + 3-Oxo-OPC8-CoA | cytosol | 2.3.1.9, 2.3.1.16 | MAHDIM_08525 or MAHDIM_10125 | -
rxn07685_c0: rxn07685 | Acetyl-CoA + OPC4-CoA <-> CoA + 3-Oxo-OPC6-CoA | cytosol | 2.3.1.9, 2.3.1.16 | MAHDIM_08525 or MAHDIM_10125 | -
rxn07689_c0: rxn07689 | Acetyl-CoA + (+)-7-Isojasmonic acid CoA <-> CoA + 3-Oxo-OPC4-CoA | cytosol | 2.3.1.9, 2.3.1.16 | MAHDIM_08525 or MAHDIM_10125 | -
rxn07727_c0: rxn07727 | Acetyl-CoA + (4Z,7Z,10Z,13Z,16Z,19Z)-Docosahexaenoyl-CoA <-> CoA + (6Z,9Z,12Z,15Z,18Z,21Z)-3-Oxotetracosahexa-6,9,12,15,18,21-enoyl-CoA | cytosol | 2.3.1.9, 2.3.1.16 | MAHDIM_08525 or MAHDIM_10125 | -
rxn07743_c0: rxn07743 | Acetyl-CoA + (4Z,7Z,10Z,13Z,16Z)-Docosapentaenoyl-CoA <-> CoA + (6Z,9Z,12Z,15Z,18Z)-3-Oxotetracosapenta-6,9,12,15,18-enoyl-CoA | cytosol | 2.3.1.9, 2.3.1.16 | MAHDIM_08525 or MAHDIM_10125 | -
rxn07880_c0: 7-methyl-3-oxo-6-octenoyl-CoA:acetyl-CoA C-acyltransferase | CoA + 7-Methyl-3-oxo-6-octenoyl-CoA <-> Acetyl-CoA + 5-Methylhex-4-enoyl-CoA | cytosol | 2.3.1.9, 2.3.1.16 | MAHDIM_08525 or MAHDIM_10125 | -
rxn07884_c0: 3-methylcrotonyl-CoA:acetyl-CoA C-acyltransferase | CoA + 5-Methyl-3-oxo-4-hexenoyl-CoA <-> H+ + Acetyl-CoA + Dimethylacryloyl-CoA | cytosol | 2.3.1.9, 2.3.1.16 | MAHDIM_08525 or MAHDIM_10125 | -
rxn03288_c0: acetyl-CoA C-acyltransferase, putative / 3-ketoacyl-CoA thiolase, putative | CoA + 3alpha,7alpha-Dihydroxy-5beta-24-oxocholestanoyl-CoA -> Propionyl-CoA + Chenodeoxyglycocholoyl-CoA | cytosol | 2.3.1.9, 2.3.1.16 | MAHDIM_08525 or MAHDIM_10125 | -
rxn08767_c0: 3-ketoacyl-CoA thiolase | CoA + 3-Oxostearoyl-CoA -> H+ + Acetyl-CoA + Palmitoyl-CoA | cytosol | 2.3.1.9, 2.3.1.16 | MAHDIM_08525 or MAHDIM_10125 | -

Genes: MAHDIM_08525, MAHDIM_10125